AGORA2 Salmonella enterica subsp enterica serovar Enteritidis str 629164 37: Starch and sucrose metabolism
Organism: Salmonella enterica subsp enterica serovar Enteritidis str 629164 37
20 reactions and 13 genes.

reaction | equation | compartment | EC | gene rule | PMID
Amylomaltase (maltotriose) | Maltose + maltotriose → D-glucose + Maltotetraose | cytosol | 2.4.1.25 | SEEE6437_RS25955 | -
beta-glucosidase (methyl-alpha-D-glucoside) | H2O + alpha-Methyl-D-glucoside ⇌ D-glucose + methanol | cytosol | 3.2.1.21 | SEEE6437_RS42400 | -
beta-glucosidase | H2O + beta-Methylglucoside ⇌ D-glucose + methanol | cytosol | 3.2.1.21 | SEEE6437_RS42400 | -
Amylomaltase (maltotetraose) | Maltose + Maltotetraose → D-glucose + maltopentaose | cytosol | 2.4.1.25 | SEEE6437_RS25955 | -
Amylomaltase (maltopentaose) | Maltose + maltopentaose → D-glucose + Maltohexaose | cytosol | 2.4.1.25 | SEEE6437_RS25955 | -
Amylomaltase (maltohexaose) | Maltose + Maltohexaose → D-glucose + maltoheptaose | cytosol | 2.4.1.25 | SEEE6437_RS25955 | -
Maltodextrin phosphorylase (maltoheptaose) | maltoheptaose + phosphate ⇌ D-Glucose 1-phosphate + Maltohexaose | cytosol | 2.4.1.1 | SEEE6437_RS25950 | -
Glucose-1-phosphate cytidylyltransferase (EC 2.7.7.33) | CTP + D-Glucose 1-phosphate + H+ ⇌ CDPglucose + Diphosphate | cytosol | 2.7.7.33 | SEEE6437_RS28735 | -
Maltodextrin phosphorylase (maltopentaose) | maltopentaose + phosphate ⇌ D-Glucose 1-phosphate + Maltotetraose | cytosol | 2.4.1.1 | SEEE6437_RS25950 | -
Maltodextrin phosphorylase (maltohexaose) | Maltohexaose + phosphate ⇌ D-Glucose 1-phosphate + maltopentaose | cytosol | 2.4.1.1 | SEEE6437_RS25950 | -
1,4-beta-D-Glucan glucohydrolase | cellobiose + H2O → 2 D-glucose | cytosol | 3.2.1.21 | SEEE6437_RS42400 | -
glycogen synthase (ADPGlc) | ADP alpha-D-glucoside(2-) → ADP + Glycogen + H+ | cytosol | 2.4.1.21 | SEEE6437_RS25850 | -
glycogen phosphorylase | Glycogen + phosphate → D-Glucose 1-phosphate | cytosol | - | SEEE6437_RS25950 or SEEE6437_RS25855 | -
Alpha-Glucosidase | H2O + Maltose → 2 D-glucose | cytosol | 3.2.1.20 | SEEE6437_RS31630 | -
maltose-6-phosphate hydrolase | H2O + Maltose 6-phosphate → D-Glucose 6-phosphate + D-glucose | cytosol | 3.2.1.122 | - | -
alpha,alpha-trehalose-phosphate synthase (UDP-forming) | D-Glucose 6-phosphate + UDPglucose → H+ + alpha,alpha-Trehalose 6-phosphate + UDP | cytosol | 2.4.1.15 | SEEE6437_RS44885 | -
trehalose-6-phosphate hydrolase | H2O + alpha,alpha-Trehalose 6-phosphate → D-Glucose 6-phosphate + D-glucose | cytosol | 3.2.1.93 | SEEE6437_RS38020 | -
trehalose-phosphatase | H2O + alpha,alpha-Trehalose 6-phosphate → phosphate + Trehalose | cytosol | 3.1.3.12 | SEEE6437_RS44890 | -
Alpha, Alpha-Trehalase | H2O + Trehalose → 2 D-glucose | cytosol | 3.2.1.28 | SEEE6437_RS44125 or SEEE6437_RS25525 | -
maltose O-acetyltransferase | Acetyl-CoA + Maltose ⇌ Acetyl-maltose + CoA | cytosol | 2.3.1.79 | SEEE6437_RS31975 | -

Genes: SEEE6437_RS25955, SEEE6437_RS42400, SEEE6437_RS28735, SEEE6437_RS25950, SEEE6437_RS25855, SEEE6437_RS25850, SEEE6437_RS31630, SEEE6437_RS31975, SEEE6437_RS38020, SEEE6437_RS44890, SEEE6437_RS44885, SEEE6437_RS44125, SEEE6437_RS25525